Starch and sucrose metabolism in Firmicutes bacterium CAG:194 (metagenomic species pangenome msp_0168)
Subsystem of Gut microbiome atlas model msp_0168, a genome-scale metabolic model of Firmicutes bacterium CAG:194 (metagenomic species pangenome msp_0168). It holds 19 reactions.
The model file names no subsystems; reactions are grouped by the subsystem or pathway that their identifiers have in BiGG, VMH, KEGG or MetaCyc, so a group may be only a fragment of its pathway.

1. beta-D-Glucoside glucohydrolase, EC 3.2.1.21
   H2O + CELB -> 2 beta-D-Glucose  (cytosol)

2. 1,4-beta-D-Glucan glucohydrolase, EC 3.2.1.74, 3.2.1.21
   H2O + CELB -> 2 D-Glucose  (cytosol)

3. Cellobiose:orthophosphate alpha-D-glucosyltransferase, EC 2.4.1.20
   Phosphate + H+ + CELB <-> D-Glucose + Glucose-1-phosphate  (cytosol)

4. Amylomaltase (maltotriose), EC 2.4.1.25
   Maltose + Amylotriose <-> D-Glucose + Maltotetraose  (cytosol)

5. Amylomaltase (maltotetraose), EC 2.4.1.25
   Maltose + Maltotetraose <-> D-Glucose + Maltopentaose  (cytosol)

6. Amylomaltase (maltopentaose), EC 2.4.1.25
   Maltose + Maltopentaose <-> D-Glucose + Maltohexaose  (cytosol)

7. ADP-glucose: D-glucose 1-alpha-D-glucosyltransferase, EC 2.4.1.245
   D-Glucose + ADPglucose -> ADP + TRHL  (cytosol)

8. Sucrose:orthophosphate alpha-D-glucosyltransferase, EC 2.4.1.7
   Phosphate + H+ + Sucrose <-> D-Fructose + Glucose-1-phosphate  (cytosol)

9. ATP:alpha-D-glucose-1-phosphate adenyltransferase, EC 2.7.7.27
   ATP + Glucose-1-phosphate <-> PPi + ADPglucose  (cytosol)

10. 1,4-alpha-D-Glucan:orthophosphate alpha-D-glucosyltransferase, EC 2.4.1.1
   Phosphate + H+ + Starch <-> Glucose-1-phosphate + Amylose  (cytosol)

11. UDP-D-glucuronate carboxy-lyase, EC 4.1.1.35
   H+ + UDPglucuronate <-> CO2 + UDP-xylose  (cytosol)

12. UDPglucuronate 4-epimerase, EC 5.1.3.6
   UDPglucuronate <-> UDPgalacturonate  (cytosol)

13. beta-D-Glucose 1-phosphate 1,6-phosphomutase, EC 5.4.2.6
   beta-D-Glucose 1-phosphate <-> beta-D-Glucose 6-phosphate  (cytosol)

14. Protein-N(pai)-phosphohistidine:sugar N(pai)-phosphotransferase, EC 2.7.1.69
   H+ + Sucrose + Protein N-pros-phosphohistidine -> 6-Phosphosucrose + Protein histidine  (cytosol)

15. Sucrose 6-phosphate fructohydrolase, EC 3.2.1.26
   H2O + 6-Phosphosucrose -> D-glucose-6-phosphate + D-Fructose  (cytosol)

16. Cyclomaltodextrin dextrin-hydrolase (decyclizing), EC 3.2.1.54
   H2O + Cyclomaltodextrin -> Maltodextrin  (cytosol)

17. D-Glucoside glucohydrolase, EC 3.2.1.21
   H2O + D-Glucoside -> D-Glucose + ROH  (cytosol)

18. 1,4-alpha-D-Glucan maltohydrolase, EC 3.2.1.2
   Starch -> 4 D-Glucose + Maltose  (cytosol)

19. alpha-D-Glucoside glucohydrolase, EC 3.2.1.20
   H2O + Maltose -> 2 D-Glucose  (cytosol)